Generated by homology with MetaCyc database (JunGeng/Microbiota-D3), a genome-scale metabolic model of Bifidobacterium catenulatum DSM 16992 = JCM 1194 = LMG 11043: subsystems with one or two reactions (part 1 of 3)

L-lactaldehyde degradation (anaerobic)
- NAD+ + (S)-propane-1,2-diol <=> (S)-lactaldehyde + NADH + H+ in the system. L-1,2-propanediol oxidoreductase;L-lactaldehyde reductase (EC 1.1.1.77), encoded by fucO.

pyruvate fermentation to lactate
- (S)-lactate + NAD+ <=> NADH + H+ + pyruvate in the system. L-lactate dehydrogenase (EC 1.1.1.27), encoded by BBCT_RS00070 or BBCT_RS06170.

CMP-legionaminate biosynthesis I
- beta-D-fructofuranose 6-phosphate + L-glutamine <=> D-Glucosamine phosphate + L-glutamate in the system. glutamine:fructose-6-phosphate amidotransferase;D-glucosamine-6-phosphate synthase;glutaminemdashfructose-6-phosphate transaminase;glucosamine:fructose-6-phosphate aminotransferase;L-glutaminemdashD-fructose-6-phosphate aminotransferase;glucosamine-fructose-6-phosphate aminotransferase (EC 2.6.1.16), encoded by glmS.
- D-Glucosamine phosphate <=> alpha-D-glucosamine 1-phosphate in the system. phosphoglucosamine mutase (EC 5.4.2.10), encoded by glmM.

UDP-N-acetyl-D-galactosamine biosynthesis III
- D-glucose-6-phosphate <=> beta-D-fructofuranose 6-phosphate in the system. phosphohexose isomerase;phosphoglucose isomerase;glucose-6-phosphate isomerase;Glucose-6-phosphate isomerase;glucose 6-phosphate isomerase (EC 5.3.1.9), encoded by pgi.
- beta-D-fructofuranose 6-phosphate + L-glutamine <=> D-Glucosamine phosphate + L-glutamate in the system. glutamine:fructose-6-phosphate amidotransferase;D-glucosamine-6-phosphate synthase;glutaminemdashfructose-6-phosphate transaminase;glucosamine:fructose-6-phosphate aminotransferase;L-glutaminemdashD-fructose-6-phosphate aminotransferase;glucosamine-fructose-6-phosphate aminotransferase (EC 2.6.1.16), encoded by glmS.

nicotine biosynthesis
- L-aspartate + oxygen => hydrogen peroxide + 2-iminosuccinate + H+ in the system. L-aspartate oxidase (EC 1.4.3.16), encoded by nadB.
- 2 H+ + 5-phospho-alpha-D-ribose 1-diphosphate + quinolinate => CO2 + beta-nicotinate D-ribonucleotide + diphosphate in the system. quinolinate phosphoribosyl transferase (decarboxylating);quinolinate phosphoribosyltransferase (decarboxylating);nicotinate-nucleotide pyrophosphorylase (EC 2.4.2.19), encoded by nadC.

superpathway of nicotine biosynthesis
- L-aspartate + oxygen => hydrogen peroxide + 2-iminosuccinate + H+ in the system. L-aspartate oxidase (EC 1.4.3.16), encoded by nadB.
- 2 H+ + 5-phospho-alpha-D-ribose 1-diphosphate + quinolinate => CO2 + beta-nicotinate D-ribonucleotide + diphosphate in the system. quinolinate phosphoribosyl transferase (decarboxylating);quinolinate phosphoribosyltransferase (decarboxylating);nicotinate-nucleotide pyrophosphorylase (EC 2.4.2.19), encoded by nadC.

L-glutamate degradation V (via hydroxyglutarate)
- NAD+ + (R)-2-hydroxyglutarate <=> 2-oxoglutarate + NADH + H+ in the system. 2-oxoglutarate reductase;2-oxoglutarate reductase ((R)-2-hydroxyglutarate-forming) (EC 1.1.1.399), encoded by serA.

(aminomethyl)phosphonate degradation
- diphosphate + H2O => H+ + 2 phosphate in the system. inorganic pyrophosphatase;inorganic diphosphatase;diphosphate phosphatase (EC 3.6.1.1), encoded by BBCT_RS07580 or WP_003835885.1.
- adenine + 5-phospho-alpha-D-ribose 1-diphosphate => AMP + diphosphate in the system. adenine phosphoribosyltransferase (EC 2.4.2.7), encoded by BBCT_RS04935.

glyphosate degradation III
- diphosphate + H2O => H+ + 2 phosphate in the system. inorganic pyrophosphatase;inorganic diphosphatase;diphosphate phosphatase (EC 3.6.1.1), encoded by BBCT_RS07580 or WP_003835885.1.
- adenine + 5-phospho-alpha-D-ribose 1-diphosphate => AMP + diphosphate in the system. adenine phosphoribosyltransferase (EC 2.4.2.7), encoded by BBCT_RS04935.

inosine 5'-phosphate degradation
- IMP + NAD+ + H2O <=> NADH + H+ + XMP in the system. IMP dehydrogenase;inosine-5'-monophosphate dehydrogenase;inosine 5'-monophosphate dehydrogenase (EC 1.1.1.205), encoded by guaB.

adenine and adenosine salvage III
- hypoxanthine + 5-phospho-alpha-D-ribose 1-diphosphate => IMP + diphosphate in the system. hypoxanthine phosphoribosyltransferase (EC 2.4.2.8), encoded by WP_003835620.1.

adenine salvage
- hypoxanthine + 5-phospho-alpha-D-ribose 1-diphosphate => IMP + diphosphate in the system. hypoxanthine phosphoribosyltransferase (EC 2.4.2.8), encoded by WP_003835620.1.
- adenine + 5-phospho-alpha-D-ribose 1-diphosphate => AMP + diphosphate in the system. adenine phosphoribosyltransferase (EC 2.4.2.7), encoded by BBCT_RS04935.

bacimethrin and bacimethrin pyrophosphate biosynthesis
- ATP + bacimethrin => AMP + bacimethrin pyrophosphate + H+ in the system. bacimethrin diphosphokinase, encoded by thiD. PMID 24654570.

L-methionine biosynthesis II (plants)
- 5-methyltetrahydropteroyl tri-L-glutamate + L-homocysteine <=> tetrahydropteroyl tri-L-glutamate + L-methionine in the system. cobalamin-independent homocysteine transmethylase;cobalamin-independent methionine synthase;5-methyltetrahydropteroyltriglutamate:homocysteine S-methyltransferase;homocysteine methyltransferase (EC 2.1.1.14), encoded by metE.

L-methionine biosynthesis III
- 5-methyltetrahydropteroyl tri-L-glutamate + L-homocysteine <=> tetrahydropteroyl tri-L-glutamate + L-methionine in the system. cobalamin-independent homocysteine transmethylase;cobalamin-independent methionine synthase;5-methyltetrahydropteroyltriglutamate:homocysteine S-methyltransferase;homocysteine methyltransferase (EC 2.1.1.14), encoded by metE.

S-adenosyl-L-methionine cycle II
- 5-methyltetrahydropteroyl tri-L-glutamate + L-homocysteine <=> tetrahydropteroyl tri-L-glutamate + L-methionine in the system. cobalamin-independent homocysteine transmethylase;cobalamin-independent methionine synthase;5-methyltetrahydropteroyltriglutamate:homocysteine S-methyltransferase;homocysteine methyltransferase (EC 2.1.1.14), encoded by metE.
- ATP + L-methionine + H2O => diphosphate + phosphate + S-Adenosyl-L-methionine in the system. methionine adenosyltransferase;S-adenosylmethionine synthetase;S-adenosylmethionine synthase (EC 2.5.1.6), encoded by metK.

tetrahydrofolate biosynthesis
- (7,8-dihydropterin-6-yl)methyl diphosphate + 4-aminobenzoate => 7,8-dihydropteroate + diphosphate in the system. (2-amino-4-hydroxy-7,8-dihydropteridin-6-yl)methyl-diphosphate:4-aminobenzoate 2-amino-4-hydroxydihydropteridine-6-methenyltransferase;dihydropteroate synthase (EC 2.5.1.15), encoded by folP.
- DIHYDROFOLATE-GLU-N + NADPH + H+ => NADP+ + H4PteGlun in the system. dihydrofolate reductase (EC 1.5.1.3), encoded by BBCT_RS01935.

guanine and guanosine salvage
- guanine + 5-phospho-alpha-D-ribose 1-diphosphate => GMP + diphosphate in the system. guanine phosphoribosyltransferase (EC 2.4.2.8), encoded by WP_003835620.1.

guanine and guanosine salvage II
- guanine + 5-phospho-alpha-D-ribose 1-diphosphate => GMP + diphosphate in the system. guanine phosphoribosyltransferase (EC 2.4.2.8), encoded by WP_003835620.1.

S-methyl-5-thio-alpha-D-ribose 1-phosphate degradation I
- 4-(methylsulfanyl)-2-oxobutanoate + L-glutamine <=> 2-oxoglutaramate + L-methionine in the system. 2-oxo-4-methylthiobutanoate-glutamine aminotransferase;2-oxo-4-methylthiobutanoate aminotransferase, encoded by BBCT_RS02570.

6-hydroxymethyl-dihydropterin diphosphate biosynthesis I
- GTP + H2O => 7,8-dihydroneopterin 3'-triphosphate + formate + H+ in the system. GTP cyclohydrolase;GTP cyclohydrolase I (EC 3.5.4.16), encoded by folE.

6-hydroxymethyl-dihydropterin diphosphate biosynthesis IV (Plasmodium)
- GTP + H2O => 7,8-dihydroneopterin 3'-triphosphate + formate + H+ in the system. GTP cyclohydrolase;GTP cyclohydrolase I (EC 3.5.4.16), encoded by folE.

drosopterin and aurodrosopterin biosynthesis
- GTP + H2O => 7,8-dihydroneopterin 3'-triphosphate + formate + H+ in the system. GTP cyclohydrolase;GTP cyclohydrolase I (EC 3.5.4.16), encoded by folE.

erythro-tetrahydrobiopterin biosynthesis I
- GTP + H2O => 7,8-dihydroneopterin 3'-triphosphate + formate + H+ in the system. GTP cyclohydrolase;GTP cyclohydrolase I (EC 3.5.4.16), encoded by folE.

erythro-tetrahydrobiopterin biosynthesis II
- GTP + H2O => 7,8-dihydroneopterin 3'-triphosphate + formate + H+ in the system. GTP cyclohydrolase;GTP cyclohydrolase I (EC 3.5.4.16), encoded by folE.

preQ0 biosynthesis
- GTP + H2O => 7,8-dihydroneopterin 3'-triphosphate + formate + H+ in the system. GTP cyclohydrolase;GTP cyclohydrolase I (EC 3.5.4.16), encoded by folE.

tetrahydromonapterin biosynthesis
- GTP + H2O => 7,8-dihydroneopterin 3'-triphosphate + formate + H+ in the system. GTP cyclohydrolase;GTP cyclohydrolase I (EC 3.5.4.16), encoded by folE.

threo-tetrahydrobiopterin biosynthesis
- GTP + H2O => 7,8-dihydroneopterin 3'-triphosphate + formate + H+ in the system. GTP cyclohydrolase;GTP cyclohydrolase I (EC 3.5.4.16), encoded by folE.

(3R)-linalool biosynthesis
- dimethylallyl diphosphate + isopentenyl diphosphate => geranyl diphosphate + diphosphate in the system. geranyl pyrophosphate synthase;dimethylallyltransferase;geranylpyrophosphate synthase;geranyl diphosphate synthase;dimethylallyltranstransferase (EC 2.5.1.1), encoded by BBCT_RS05695.

(3S)-linalool biosynthesis
- dimethylallyl diphosphate + isopentenyl diphosphate => geranyl diphosphate + diphosphate in the system. geranyl pyrophosphate synthase;dimethylallyltransferase;geranylpyrophosphate synthase;geranyl diphosphate synthase;dimethylallyltranstransferase (EC 2.5.1.1), encoded by BBCT_RS05695.

all-trans-farnesol biosynthesis
- dimethylallyl diphosphate + isopentenyl diphosphate => geranyl diphosphate + diphosphate in the system. geranyl pyrophosphate synthase;dimethylallyltransferase;geranylpyrophosphate synthase;geranyl diphosphate synthase;dimethylallyltranstransferase (EC 2.5.1.1), encoded by BBCT_RS05695.
- isopentenyl diphosphate + geranyl diphosphate => (2E,6E)-farnesyl diphosphate + diphosphate in the system. farnesyl diphosphate synthase;omega,E,E-farnesyl diphosphate synthase;farnesyl pyrophosphate synthase (EC 2.5.1.10), encoded by BBCT_RS05695.

bisabolene biosynthesis (engineered)
- dimethylallyl diphosphate + isopentenyl diphosphate => geranyl diphosphate + diphosphate in the system. geranyl pyrophosphate synthase;dimethylallyltransferase;geranylpyrophosphate synthase;geranyl diphosphate synthase;dimethylallyltranstransferase (EC 2.5.1.1), encoded by BBCT_RS05695.
- isopentenyl diphosphate + geranyl diphosphate => (2E,6E)-farnesyl diphosphate + diphosphate in the system. farnesyl diphosphate synthase;omega,E,E-farnesyl diphosphate synthase;farnesyl pyrophosphate synthase (EC 2.5.1.10), encoded by BBCT_RS05695.

geranyl diphosphate biosynthesis
- dimethylallyl diphosphate + isopentenyl diphosphate => geranyl diphosphate + diphosphate in the system. geranyl pyrophosphate synthase;dimethylallyltransferase;geranylpyrophosphate synthase;geranyl diphosphate synthase;dimethylallyltranstransferase (EC 2.5.1.1), encoded by BBCT_RS05695.

ipsdienol biosynthesis
- dimethylallyl diphosphate + isopentenyl diphosphate => geranyl diphosphate + diphosphate in the system. geranyl pyrophosphate synthase;dimethylallyltransferase;geranylpyrophosphate synthase;geranyl diphosphate synthase;dimethylallyltranstransferase (EC 2.5.1.1), encoded by BBCT_RS05695.

linalool biosynthesis I
- dimethylallyl diphosphate + isopentenyl diphosphate => geranyl diphosphate + diphosphate in the system. geranyl pyrophosphate synthase;dimethylallyltransferase;geranylpyrophosphate synthase;geranyl diphosphate synthase;dimethylallyltranstransferase (EC 2.5.1.1), encoded by BBCT_RS05695.

mono-trans, poly-cis decaprenyl phosphate biosynthesis
- dimethylallyl diphosphate + isopentenyl diphosphate => geranyl diphosphate + diphosphate in the system. geranyl pyrophosphate synthase;dimethylallyltransferase;geranylpyrophosphate synthase;geranyl diphosphate synthase;dimethylallyltranstransferase (EC 2.5.1.1), encoded by BBCT_RS05695.
- mono-trans,octa-cis-decaprenyl diphosphate + H2O => trans,octacis-decaprenyl phosphate + H+ + phosphate in the system. decaprenyl diphosphate phosphatase, encoded by BBCT_RS04810.

trans, trans-farnesyl diphosphate biosynthesis
- dimethylallyl diphosphate + isopentenyl diphosphate => geranyl diphosphate + diphosphate in the system. geranyl pyrophosphate synthase;dimethylallyltransferase;geranylpyrophosphate synthase;geranyl diphosphate synthase;dimethylallyltranstransferase (EC 2.5.1.1), encoded by BBCT_RS05695.
- isopentenyl diphosphate + geranyl diphosphate => (2E,6E)-farnesyl diphosphate + diphosphate in the system. farnesyl diphosphate synthase;omega,E,E-farnesyl diphosphate synthase;farnesyl pyrophosphate synthase (EC 2.5.1.10), encoded by BBCT_RS05695.

viridicatumtoxin biosynthesis
- dimethylallyl diphosphate + isopentenyl diphosphate => geranyl diphosphate + diphosphate in the system. geranyl pyrophosphate synthase;dimethylallyltransferase;geranylpyrophosphate synthase;geranyl diphosphate synthase;dimethylallyltranstransferase (EC 2.5.1.1), encoded by BBCT_RS05695.

photorespiration
- 2-phosphoglycolate + H2O => glycolate + phosphate in the system. phosphoglycolate phosphatase;2-phosphoglycerate phosphatase (EC 3.1.3.18), encoded by WP_003835885.1.
- L-serine + H4PteGlun <=> glycine + (-)CH2H4folate + H2O in the system. serine hydroxymethyltransferase;5,10-methylenetetrahydrofolate:glycine hydroxymethyltransferase (EC 2.1.2.1), encoded by glyA.

purine deoxyribonucleosides salvage
- ATP + dGMP <=> ADP + dGDP in the system. dGMP kinase;deoxyguanylate kinase (EC 2.7.4.13, 2.7.4.12), encoded by gmk.
- ATP + dAMP => ADP + dADP in the system. dAMP kinase (EC 2.7.4.13, 2.7.4.11), encoded by BBCT_RS01680.

L-ascorbate biosynthesis VI (engineered pathway)
- 2,5-didehydro-D-gluconate + NADPH + H+ => 2-keto-L-gulonate + NADP+ in the system. 2,5-didehydrogluconate reductase (2-keto-L-gulonate forming);2,5-diketo-D-gluconate reductase (EC 1.1.1.346), encoded by BBCT_RS07265. PMID 3597405, 10427017, 9618487.

ketogluconate metabolism
- 2,5-didehydro-D-gluconate + NADPH + H+ => 2-keto-L-gulonate + NADP+ in the system. 2,5-didehydrogluconate reductase (2-keto-L-gulonate forming);2,5-diketo-D-gluconate reductase (EC 1.1.1.346), encoded by BBCT_RS07265. PMID 3597405, 10427017, 9618487.

folate polyglutamylation
- L-serine + H4PteGlun <=> glycine + (-)CH2H4folate + H2O in the system. serine hydroxymethyltransferase;5,10-methylenetetrahydrofolate:glycine hydroxymethyltransferase (EC 2.1.2.1), encoded by glyA.
- ATP + formate + H4PteGlun <=> ADP + FORMYL-THF-GLU-N + phosphate in the system. formate--tetrahydrofolate ligase;formate:tetrahydrofolate ligase;formyltetrahydrofolate synthetase;formate:tetrahydropteroylpolyglutamate ligase;formate-tetrahydrofolate ligase (EC 6.3.4.3), encoded by BBCT_RS00765.

glycine betaine degradation I
- L-serine + H4PteGlun <=> glycine + (-)CH2H4folate + H2O in the system. serine hydroxymethyltransferase;5,10-methylenetetrahydrofolate:glycine hydroxymethyltransferase (EC 2.1.2.1), encoded by glyA.

glycine betaine degradation II (mammalian)
- L-serine + H4PteGlun <=> glycine + (-)CH2H4folate + H2O in the system. serine hydroxymethyltransferase;5,10-methylenetetrahydrofolate:glycine hydroxymethyltransferase (EC 2.1.2.1), encoded by glyA.

glycine biosynthesis I
- L-serine + H4PteGlun <=> glycine + (-)CH2H4folate + H2O in the system. serine hydroxymethyltransferase;5,10-methylenetetrahydrofolate:glycine hydroxymethyltransferase (EC 2.1.2.1), encoded by glyA.

rhizocticin A and B biosynthesis
- L-arginine + ATP + 2-amino-4-hydroxy-5-phosphonopentanoate => ADP + L-arginyl-4-hydroxy-5-phosphonopentanoate + H+ + phosphate in the system. L-alpha-amino acid ligase, encoded by BBCT_RS06550. PMID 19352016.
- L-arginine + ATP + L-2-amino-5-phosphono-3-cis-pentenoate => ADP + rhizocticin A + H+ + phosphate in the system. L-alpha-amino acid ligase, encoded by BBCT_RS06550. PMID 19352016.

ethylene glycol degradation
- ethylene glycol + NAD+ <=> glycolaldehyde + NADH + H+ in the system. glycolaldehyde reductase (EC 1.1.1.77), encoded by fucO.

CDP-diacylglycerol biosynthesis I
- glycerone phosphate + NADH-P-OR-NOP + H+ => sn-glycerol 3-phosphate + NAD(P)+ in the system. glycerol-3-phosphate dehydrogenase (EC 1.1.1.94), encoded by BBCT_RS00850.

CDP-diacylglycerol biosynthesis II
- glycerone phosphate + NADH-P-OR-NOP + H+ => sn-glycerol 3-phosphate + NAD(P)+ in the system. glycerol-3-phosphate dehydrogenase (EC 1.1.1.94), encoded by BBCT_RS00850.

CDP-diacylglycerol biosynthesis III
- glycerone phosphate + NADH-P-OR-NOP + H+ => sn-glycerol 3-phosphate + NAD(P)+ in the system. glycerol-3-phosphate dehydrogenase (EC 1.1.1.94), encoded by BBCT_RS00850.

L-glutamate biosynthesis III
- L-glutamate + NADP+ + H2O <=> 2-oxoglutarate + ammonium + NADPH + H+ in the system. glutamate dehydrogenase 1 (NADP-dependent);glutamate dehydrogenase 2 (NADP-dependent);glutamate dehydrogenase (NADP-dependent);L-glutamate:NADP+ oxidoreductase (deaminating) (EC 1.4.1.4), encoded by gdhA.

nitrate reduction V (assimilatory)
- L-glutamate + NADP+ + H2O <=> 2-oxoglutarate + ammonium + NADPH + H+ in the system. glutamate dehydrogenase 1 (NADP-dependent);glutamate dehydrogenase 2 (NADP-dependent);glutamate dehydrogenase (NADP-dependent);L-glutamate:NADP+ oxidoreductase (deaminating) (EC 1.4.1.4), encoded by gdhA.

nitrate reduction VI (assimilatory)
- L-glutamate + NADP+ + H2O <=> 2-oxoglutarate + ammonium + NADPH + H+ in the system. glutamate dehydrogenase 1 (NADP-dependent);glutamate dehydrogenase 2 (NADP-dependent);glutamate dehydrogenase (NADP-dependent);L-glutamate:NADP+ oxidoreductase (deaminating) (EC 1.4.1.4), encoded by gdhA.

ergothioneine biosynthesis I (bacteria)
- ATP + L-cysteine + L-glutamate => ADP + gamma-L-glutamyl-L-cysteine + H+ + phosphate in the system. gamma-glutamylcysteine synthetase;glutamatemdashcysteine ligase;glutamate-cysteine ligase;glutamate--cysteine ligase (EC 6.3.2.2), encoded by BBCT_RS06615.

glutathione biosynthesis
- ATP + L-cysteine + L-glutamate => ADP + gamma-L-glutamyl-L-cysteine + H+ + phosphate in the system. gamma-glutamylcysteine synthetase;glutamatemdashcysteine ligase;glutamate-cysteine ligase;glutamate--cysteine ligase (EC 6.3.2.2), encoded by BBCT_RS06615.

homoglutathione biosynthesis
- ATP + L-cysteine + L-glutamate => ADP + gamma-L-glutamyl-L-cysteine + H+ + phosphate in the system. gamma-glutamylcysteine synthetase;glutamatemdashcysteine ligase;glutamate-cysteine ligase;glutamate--cysteine ligase (EC 6.3.2.2), encoded by BBCT_RS06615.

L-glutamate biosynthesis IV
- 2-oxoglutarate + L-glutamine + NADH + H+ => 2 L-glutamate + NAD+ in the system. glutamate synthase (NADH-dependent) (EC 1.4.1.14), encoded by BBCT_RS04070 or gltB.

ammonia assimilation cycle I
- 2-oxoglutarate + L-glutamine + NADH + H+ => 2 L-glutamate + NAD+ in the system. glutamate synthase (NADH-dependent) (EC 1.4.1.14), encoded by BBCT_RS04070 or gltB.

D-gluconate degradation
- ATP + D-gluconate => ADP + D-gluconate 6-phosphate + H+ in the system. D-gluconate kinase;gluconokinase (EC 2.7.1.12), encoded by BBCT_RS00900.

L-idonate degradation
- ATP + D-gluconate => ADP + D-gluconate 6-phosphate + H+ in the system. D-gluconate kinase;gluconokinase (EC 2.7.1.12), encoded by BBCT_RS00900.

sorbitol biosynthesis II
- ATP + D-gluconate => ADP + D-gluconate 6-phosphate + H+ in the system. D-gluconate kinase;gluconokinase (EC 2.7.1.12), encoded by BBCT_RS00900.

GDP-glucose biosynthesis
- ATP + D-Glucose => ADP + D-glucose-6-phosphate + H+ in the system. glucokinase;alpha-D-glucopyranose 6-kinase;ATP:D-glucose 6-phosphotransferase;hexokinase (EC 2.7.1.1, 2.7.1.2), encoded by BBCT_RS06070.
- alpha-D-glucopyranose 1-phosphate <=> D-glucose-6-phosphate in the system. phosphoglucomutase;alpha-phosphoglucomutase (EC 5.4.2.2), encoded by pgm.

glucose and glucose-1-phosphate degradation
- ATP + D-Glucose => ADP + D-glucose-6-phosphate + H+ in the system. glucokinase;alpha-D-glucopyranose 6-kinase;ATP:D-glucose 6-phosphotransferase;hexokinase (EC 2.7.1.1, 2.7.1.2), encoded by BBCT_RS06070.
- alpha-D-glucopyranose 1-phosphate <=> D-glucose-6-phosphate in the system. phosphoglucomutase;alpha-phosphoglucomutase (EC 5.4.2.2), encoded by pgm.

trehalose degradation I (low osmolarity)
- alpha,alpha-trehalose 6-phosphate + H2O => D-glucose-6-phosphate + D-Glucose in the system. trehalose-6-phosphate hydrolase (EC 3.2.1.93), encoded by BBCT_RS08140 or BBCT_RS08240 or BBCT_RS07960.
- ATP + D-Glucose => ADP + D-glucose-6-phosphate + H+ in the system. glucokinase;alpha-D-glucopyranose 6-kinase;ATP:D-glucose 6-phosphotransferase;hexokinase (EC 2.7.1.1, 2.7.1.2), encoded by BBCT_RS06070.

trehalose degradation II (cytosolic)
- ATP + D-Glucose => ADP + D-glucose-6-phosphate + H+ in the system. glucokinase;alpha-D-glucopyranose 6-kinase;ATP:D-glucose 6-phosphotransferase;hexokinase (EC 2.7.1.1, 2.7.1.2), encoded by BBCT_RS06070.

trehalose degradation IV
- ATP + D-Glucose => ADP + D-glucose-6-phosphate + H+ in the system. glucokinase;alpha-D-glucopyranose 6-kinase;ATP:D-glucose 6-phosphotransferase;hexokinase (EC 2.7.1.1, 2.7.1.2), encoded by BBCT_RS06070.

trehalose degradation V
- ATP + D-Glucose => ADP + D-glucose-6-phosphate + H+ in the system. glucokinase;alpha-D-glucopyranose 6-kinase;ATP:D-glucose 6-phosphotransferase;hexokinase (EC 2.7.1.1, 2.7.1.2), encoded by BBCT_RS06070.
- alpha-D-glucopyranose 1-phosphate <=> D-glucose-6-phosphate in the system. phosphoglucomutase;alpha-phosphoglucomutase (EC 5.4.2.2), encoded by pgm.

UDP-alpha-D-glucose biosynthesis I
- alpha-D-glucopyranose 1-phosphate + H+ + UTP <=> UDP-alpha-D-glucose + diphosphate in the system. UTP-glucose-1-phosphate uridylyltransferase;UTP--glucose-1-phosphate uridylyltransferase;UDP-glucose pyrophosphorylase;UTPmdashglucose-1-phosphate uridylyltransferase;UTP:glucose-1-phosphate uridylyltransferase;UDP-galactose/glucose pyrophosphorylase;UDP-D-glucose pyrophosphorylase (EC 2.7.7.64, 2.7.7.9), encoded by BBCT_RS04885. PMID 16829585.
- alpha-D-glucopyranose 1-phosphate <=> D-glucose-6-phosphate in the system. phosphoglucomutase;alpha-phosphoglucomutase (EC 5.4.2.2), encoded by pgm.

type I lipoteichoic acid biosynthesis (S. aureus)
- alpha-D-glucopyranose 1-phosphate + H+ + UTP <=> UDP-alpha-D-glucose + diphosphate in the system. UTP-glucose-1-phosphate uridylyltransferase;UTP--glucose-1-phosphate uridylyltransferase;UDP-glucose pyrophosphorylase;UTPmdashglucose-1-phosphate uridylyltransferase;UTP:glucose-1-phosphate uridylyltransferase;UDP-galactose/glucose pyrophosphorylase;UDP-D-glucose pyrophosphorylase (EC 2.7.7.64, 2.7.7.9), encoded by BBCT_RS04885. PMID 16829585.

glycogen biosynthesis I (from ADP-D-Glucose)
- ATP + alpha-D-glucopyranose 1-phosphate + H+ => ADP-alpha-D-glucose + diphosphate in the system. ADP-glucose pyrophosphorylase;glucose 1-phosphate adenylyltransferase;glucose-1-phosphate adenylyltransferase (EC 2.7.7.27), encoded by glgC.
- alpha-D-glucopyranose 1-phosphate <=> D-glucose-6-phosphate in the system. phosphoglucomutase;alpha-phosphoglucomutase (EC 5.4.2.2), encoded by pgm.

formaldehyde oxidation I
- D-glucose-6-phosphate + NADP+ => 6-phospho D-glucono-1,5-lactone + NADPH + H+ in the system. glucose-6-phosphate dehydrogenase;glucose-6-phosphate 1-dehydrogenase;NADP+-dependent glucose-6-phosphate dehydrogenase (EC 1.1.1.49), encoded by zwf.
- D-glucose-6-phosphate <=> beta-D-fructofuranose 6-phosphate in the system. phosphohexose isomerase;phosphoglucose isomerase;glucose-6-phosphate isomerase;Glucose-6-phosphate isomerase;glucose 6-phosphate isomerase (EC 5.3.1.9), encoded by pgi.

pentose phosphate pathway (oxidative branch) I
- D-glucose-6-phosphate + NADP+ => 6-phospho D-glucono-1,5-lactone + NADPH + H+ in the system. glucose-6-phosphate dehydrogenase;glucose-6-phosphate 1-dehydrogenase;NADP+-dependent glucose-6-phosphate dehydrogenase (EC 1.1.1.49), encoded by zwf.
- D-gluconate 6-phosphate + NADP+ => CO2 + NADPH + D-ribulose 5-phosphate in the system. 6-phosphogluconate dehydrogenase, decarboxylating;6-phosphogluconate dehydrogenase (decarboxylating) (EC 1.1.1.44), encoded by gndA or WP_081450288.1.

superpathway of glycolysis and the Entner-Doudoroff pathway
- D-glucose-6-phosphate + NADP+ => 6-phospho D-glucono-1,5-lactone + NADPH + H+ in the system. glucose-6-phosphate dehydrogenase;glucose-6-phosphate 1-dehydrogenase;NADP+-dependent glucose-6-phosphate dehydrogenase (EC 1.1.1.49), encoded by zwf.

2-O-alpha-mannosyl-D-glycerate degradation
- ATP + (R)-glycerate => 2-phospho-D-glycerate + ADP + H+ in the system. glycerate 2-kinase (EC 2.7.1.165), encoded by BBCT_RS06525.

D-galactarate degradation I
- ATP + (R)-glycerate => 2-phospho-D-glycerate + ADP + H+ in the system. glycerate 2-kinase (EC 2.7.1.165), encoded by BBCT_RS06525.

D-glucarate degradation I
- ATP + (R)-glycerate => 2-phospho-D-glycerate + ADP + H+ in the system. glycerate 2-kinase (EC 2.7.1.165), encoded by BBCT_RS06525.

glycolate and glyoxylate degradation I
- ATP + (R)-glycerate => 2-phospho-D-glycerate + ADP + H+ in the system. glycerate 2-kinase (EC 2.7.1.165), encoded by BBCT_RS06525.

O-antigen building blocks biosynthesis (E. coli)
- UDP-alpha-D-galactose <=> UDP-alpha-D-galactofuranose in the system. UDP-galactopyranose mutase (EC 5.4.99.9), encoded by glf or glf.

UDP-alpha-D-galactofuranose biosynthesis
- UDP-alpha-D-galactose <=> UDP-alpha-D-galactofuranose in the system. UDP-galactopyranose mutase (EC 5.4.99.9), encoded by glf or glf.

superpathway of UDP-glucose-derived O-antigen building blocks biosynthesis
- UDP-alpha-D-glucose <=> UDP-alpha-D-galactose in the system. UDP-glucose 4-epimerase;UDP-galactose 4-epimerase;UDP-D-glucose/UDP-D-galactose 4-epimerase;UDP-glucose-4-epimerase (EC 5.1.3.2), encoded by galE.
- UDP-alpha-D-galactose <=> UDP-alpha-D-galactofuranose in the system. UDP-galactopyranose mutase (EC 5.4.99.9), encoded by glf or glf.

L-serine biosynthesis I
- 3-phospho-L-serine + H2O => phosphate + L-serine in the system. 3-phospho-L-serine phosphatase;3-phosphoserine phosphatase;L-3-phosphoserine phosphatase (EC 3.1.3.3), encoded by WP_003835885.1 or serB.
- 3-phospho-D-glycerate + NAD+ <=> 3-phosphooxypyruvate + NADH + H+ in the system. D-3-phosphoglycerate dehydrogenase (EC 1.1.1.95), encoded by BBCT_RS01505 or serA.

methyl phomopsenoate biosynthesis
- isopentenyl diphosphate + geranyl diphosphate => (2E,6E)-farnesyl diphosphate + diphosphate in the system. farnesyl diphosphate synthase;omega,E,E-farnesyl diphosphate synthase;farnesyl pyrophosphate synthase (EC 2.5.1.10), encoded by BBCT_RS05695.
- isopentenyl diphosphate + (2E,6E)-farnesyl diphosphate => geranylgeranyl diphosphate + diphosphate in the system. geranylgeranyl pyrophosphate synthase;geranylgeranyl diohosphate synthase;geranylgeranyl diphosphate synthase;omega,E,E,E-geranyl-geranyl diphosphate synthase;farnesyltranstransferase;fusicoccadiene synthase (EC 2.5.1.29), encoded by BBCT_RS05695.

detoxification of reactive carbonyls in chloroplasts
- methylglyoxal + NADPH + H+ => acetol + NADP+ in the system. methylglyoxal reductase, encoded by BBCT_RS01035.

methylglyoxal degradation III
- methylglyoxal + NADPH + H+ => acetol + NADP+ in the system. methylglyoxal reductase, encoded by BBCT_RS01035.

brassicicene C biosynthesis
- isopentenyl diphosphate + (2E,6E)-farnesyl diphosphate => geranylgeranyl diphosphate + diphosphate in the system. geranylgeranyl pyrophosphate synthase;geranylgeranyl diohosphate synthase;geranylgeranyl diphosphate synthase;omega,E,E,E-geranyl-geranyl diphosphate synthase;farnesyltranstransferase;fusicoccadiene synthase (EC 2.5.1.29), encoded by BBCT_RS05695.

fusicoccin A biosynthesis
- isopentenyl diphosphate + (2E,6E)-farnesyl diphosphate => geranylgeranyl diphosphate + diphosphate in the system. geranylgeranyl pyrophosphate synthase;geranylgeranyl diohosphate synthase;geranylgeranyl diphosphate synthase;omega,E,E,E-geranyl-geranyl diphosphate synthase;farnesyltranstransferase;fusicoccadiene synthase (EC 2.5.1.29), encoded by BBCT_RS05695.

geranylgeranyl diphosphate biosynthesis
- isopentenyl diphosphate + (2E,6E)-farnesyl diphosphate => geranylgeranyl diphosphate + diphosphate in the system. geranylgeranyl pyrophosphate synthase;geranylgeranyl diohosphate synthase;geranylgeranyl diphosphate synthase;omega,E,E,E-geranyl-geranyl diphosphate synthase;farnesyltranstransferase;fusicoccadiene synthase (EC 2.5.1.29), encoded by BBCT_RS05695.

ophiobolin F biosynthesis
- isopentenyl diphosphate + (2E,6E)-farnesyl diphosphate => geranylgeranyl diphosphate + diphosphate in the system. geranylgeranyl pyrophosphate synthase;geranylgeranyl diohosphate synthase;geranylgeranyl diphosphate synthase;omega,E,E,E-geranyl-geranyl diphosphate synthase;farnesyltranstransferase;fusicoccadiene synthase (EC 2.5.1.29), encoded by BBCT_RS05695.

paspaline biosynthesis
- isopentenyl diphosphate + (2E,6E)-farnesyl diphosphate => geranylgeranyl diphosphate + diphosphate in the system. geranylgeranyl pyrophosphate synthase;geranylgeranyl diohosphate synthase;geranylgeranyl diphosphate synthase;omega,E,E,E-geranyl-geranyl diphosphate synthase;farnesyltranstransferase;fusicoccadiene synthase (EC 2.5.1.29), encoded by BBCT_RS05695.

plaunotol biosynthesis
- isopentenyl diphosphate + (2E,6E)-farnesyl diphosphate => geranylgeranyl diphosphate + diphosphate in the system. geranylgeranyl pyrophosphate synthase;geranylgeranyl diohosphate synthase;geranylgeranyl diphosphate synthase;omega,E,E,E-geranyl-geranyl diphosphate synthase;farnesyltranstransferase;fusicoccadiene synthase (EC 2.5.1.29), encoded by BBCT_RS05695.

flavin biosynthesis II (archaea)
- ATP + FMN + H+ => FAD + diphosphate in the system. FAD synthetase;FMN adenylyltransferase (EC 2.7.7.2), encoded by ribF.
- 5-amino-6-(5-phospho-D-ribitylamino)uracil + H2O => 5-amino-6-(D-ribitylamino)uracil + phosphate in the system. 5-amino-6-(5-phospho-D-ribitylamino)uracil phosphatase (EC 3.1.3.104), encoded by WP_003835697.1.

flavin biosynthesis IV (mammalian)
- ATP + riboflavin => ADP + FMN + H+ in the system. riboflavin kinase (EC 2.7.1.26), encoded by ribF.
- ATP + FMN + H+ => FAD + diphosphate in the system. FAD synthetase;FMN adenylyltransferase (EC 2.7.7.2), encoded by ribF.

guanosine nucleotides degradation I
- H2O + xanthosine => D-Ribose + xanthine in the system. xanthosine nucleosidase (EC 3.2.2.1), encoded by BBCT_RS07755.

L-alanine biosynthesis III
- L-cysteine + -Cys- => L-alanine + C15812 in the system. cysteine desulfurase;L-cysteine:[protein cysteine] sulfurtransferase, encoded by BBCT_RS05955.

molybdenum cofactor biosynthesis
- L-cysteine + -Cys- => L-alanine + C15812 in the system. cysteine desulfurase;L-cysteine:[protein cysteine] sulfurtransferase, encoded by BBCT_RS05955.

tRNA-uridine 2-thiolation (bacteria)
- L-cysteine + -Cys- => L-alanine + C15812 in the system. cysteine desulfurase;L-cysteine:[protein cysteine] sulfurtransferase, encoded by BBCT_RS05955.

tRNA-uridine 2-thiolation (cytoplasmic)
- L-cysteine + -Cys- => L-alanine + C15812 in the system. cysteine desulfurase;L-cysteine:[protein cysteine] sulfurtransferase, encoded by BBCT_RS05955.

tRNA-uridine 2-thiolation (mammalian mitochondria)
- L-cysteine + -Cys- => L-alanine + C15812 in the system. cysteine desulfurase;L-cysteine:[protein cysteine] sulfurtransferase, encoded by BBCT_RS05955.

tRNA-uridine 2-thiolation (thermophilic bacteria)
- L-cysteine + -Cys- => L-alanine + C15812 in the system. cysteine desulfurase;L-cysteine:[protein cysteine] sulfurtransferase, encoded by BBCT_RS05955.

tRNA-uridine 2-thiolation (yeast mitochondria)
- L-cysteine + -Cys- => L-alanine + C15812 in the system. cysteine desulfurase;L-cysteine:[protein cysteine] sulfurtransferase, encoded by BBCT_RS05955.

pyridoxal 5'-phosphate biosynthesis I
- D-glyceraldehyde 3-phosphate + H+ + pyruvate => CO2 + 1-deoxy-D-xylulose 5-phosphate in the system. 1-deoxy-D-xylulose-5-phosphate synthase;1-deoxy-D-xylulose 5-phosphate synthase;1-deoxyxylulose-5-phosphate synthase (EC 2.2.1.7), encoded by BBCT_RS02605.

pyrimidine deoxyribonucleotide phosphorylation
- ATP + dTMP => ADP + dTDP in the system. thymidylate kinase;dTMP kinase (EC 2.7.4.12, 2.7.4.13, 2.7.4.9), encoded by tmk.

pyrimidine deoxyribonucleotides biosynthesis from CTP
- dUMP + (-)CH2H4folate => DIHYDROFOLATE-GLU-N + dTMP in the system. dTMP synthase;thymidylate synthase;5,10-methylenetetrahydrofolate:dUMP C-methyltransferase (EC 2.1.1.45), encoded by WP_047750716.1.
- ATP + dTMP => ADP + dTDP in the system. thymidylate kinase;dTMP kinase (EC 2.7.4.12, 2.7.4.13, 2.7.4.9), encoded by tmk.

pyrimidine deoxyribonucleotides de novo biosynthesis I
- dUMP + (-)CH2H4folate => DIHYDROFOLATE-GLU-N + dTMP in the system. dTMP synthase;thymidylate synthase;5,10-methylenetetrahydrofolate:dUMP C-methyltransferase (EC 2.1.1.45), encoded by WP_047750716.1.
- ATP + dTMP => ADP + dTDP in the system. thymidylate kinase;dTMP kinase (EC 2.7.4.12, 2.7.4.13, 2.7.4.9), encoded by tmk.

pyrimidine deoxyribonucleotides de novo biosynthesis III
- ATP + dTMP => ADP + dTDP in the system. thymidylate kinase;dTMP kinase (EC 2.7.4.12, 2.7.4.13, 2.7.4.9), encoded by tmk.

pyrimidine deoxyribonucleotides de novo biosynthesis IV
- dUMP + (-)CH2H4folate => DIHYDROFOLATE-GLU-N + dTMP in the system. dTMP synthase;thymidylate synthase;5,10-methylenetetrahydrofolate:dUMP C-methyltransferase (EC 2.1.1.45), encoded by WP_047750716.1.
- ATP + dTMP => ADP + dTDP in the system. thymidylate kinase;dTMP kinase (EC 2.7.4.12, 2.7.4.13, 2.7.4.9), encoded by tmk.

dTDP-3-acetamido-3,6-dideoxy-alpha-D-glucose biosynthesis
- dTDP-alpha-D-glucose => dTDP-4-dehydro-6-deoxy-alpha-D-glucopyranose + H2O in the system. dTDP-glucose 4,6-dehydratase;dTDP-D-glucose 4,6-dehydratase;dTDP-glucose-4,6-dehydratase (EC 4.2.1.46), encoded by WP_128805850.1.

dTDP-3-acetamido-alpha-D-fucose biosynthesis
- dTDP-alpha-D-glucose => dTDP-4-dehydro-6-deoxy-alpha-D-glucopyranose + H2O in the system. dTDP-glucose 4,6-dehydratase;dTDP-D-glucose 4,6-dehydratase;dTDP-glucose-4,6-dehydratase (EC 4.2.1.46), encoded by WP_128805850.1.

dTDP-4-O-demethyl-beta-L-noviose biosynthesis
- dTDP-alpha-D-glucose => dTDP-4-dehydro-6-deoxy-alpha-D-glucopyranose + H2O in the system. dTDP-glucose 4,6-dehydratase;dTDP-D-glucose 4,6-dehydratase;dTDP-glucose-4,6-dehydratase (EC 4.2.1.46), encoded by WP_128805850.1.

dTDP-6-deoxy-alpha-D-allose biosynthesis
- dTDP-alpha-D-glucose => dTDP-4-dehydro-6-deoxy-alpha-D-glucopyranose + H2O in the system. dTDP-glucose 4,6-dehydratase;dTDP-D-glucose 4,6-dehydratase;dTDP-glucose-4,6-dehydratase (EC 4.2.1.46), encoded by WP_128805850.1.

dTDP-D-beta-fucofuranose biosynthesis
- dTDP-alpha-D-glucose => dTDP-4-dehydro-6-deoxy-alpha-D-glucopyranose + H2O in the system. dTDP-glucose 4,6-dehydratase;dTDP-D-glucose 4,6-dehydratase;dTDP-glucose-4,6-dehydratase (EC 4.2.1.46), encoded by WP_128805850.1.

dTDP-D-desosamine biosynthesis
- dTDP-alpha-D-glucose => dTDP-4-dehydro-6-deoxy-alpha-D-glucopyranose + H2O in the system. dTDP-glucose 4,6-dehydratase;dTDP-D-glucose 4,6-dehydratase;dTDP-glucose-4,6-dehydratase (EC 4.2.1.46), encoded by WP_128805850.1.

dTDP-D-forosamine biosynthesis
- dTDP-alpha-D-glucose => dTDP-4-dehydro-6-deoxy-alpha-D-glucopyranose + H2O in the system. dTDP-glucose 4,6-dehydratase;dTDP-D-glucose 4,6-dehydratase;dTDP-glucose-4,6-dehydratase (EC 4.2.1.46), encoded by WP_128805850.1.

dTDP-D-olivose, dTDP-D-oliose and dTDP-D-mycarose biosynthesis
- dTDP-alpha-D-glucose => dTDP-4-dehydro-6-deoxy-alpha-D-glucopyranose + H2O in the system. dTDP-glucose 4,6-dehydratase;dTDP-D-glucose 4,6-dehydratase;dTDP-glucose-4,6-dehydratase (EC 4.2.1.46), encoded by WP_128805850.1.

dTDP-D-ravidosamine and dTDP-4-acetyl-D-ravidosamine biosynthesis
- dTDP-alpha-D-glucose => dTDP-4-dehydro-6-deoxy-alpha-D-glucopyranose + H2O in the system. dTDP-glucose 4,6-dehydratase;dTDP-D-glucose 4,6-dehydratase;dTDP-glucose-4,6-dehydratase (EC 4.2.1.46), encoded by WP_128805850.1.

dTDP-L-daunosamine biosynthesis
- dTDP-alpha-D-glucose => dTDP-4-dehydro-6-deoxy-alpha-D-glucopyranose + H2O in the system. dTDP-glucose 4,6-dehydratase;dTDP-D-glucose 4,6-dehydratase;dTDP-glucose-4,6-dehydratase (EC 4.2.1.46), encoded by WP_128805850.1.

dTDP-L-megosamine biosynthesis
- dTDP-alpha-D-glucose => dTDP-4-dehydro-6-deoxy-alpha-D-glucopyranose + H2O in the system. dTDP-glucose 4,6-dehydratase;dTDP-D-glucose 4,6-dehydratase;dTDP-glucose-4,6-dehydratase (EC 4.2.1.46), encoded by WP_128805850.1.